Lactobacillus helveticus strain D75 (Tjmoutinho/Lactobacillus): Chloroalkane and chloroalkene degradation
Organism: Lactobacillus helveticus
3 reactions and 4 genes.
The model file names no subsystems; reactions are grouped by the subsystem or pathway that their identifiers have in BiGG, VMH, KEGG or MetaCyc, so a group may be only a fragment of its pathway.

1. trans-3-Chloro-2-propene-1-ol:NAD+ oxidoreductase (rxn14054_c), EC 1.1.1.1
   NAD + trans-3-Chloro-2-propene-1-ol <-> NADH + H+ + 3-Chloroallyl aldehyde  (cytosol)
   Genes: 1587__SBML_DOT2SBML_DOT__peg_._2788 or 1587__SBML_DOT2SBML_DOT__peg_._325 or 1587__SBML_DOT2SBML_DOT__peg_._76

2. cis-3-Chloro-2-propene-1-ol:NAD+ oxidoreductase (rxn14089_c), EC 1.1.1.1
   NAD + cis-3-Chloro-2-propene-1-ol <-> NADH + H+ + cis-3-Chloroallyl aldehyde  (cytosol)
   Genes: 1587__SBML_DOT2SBML_DOT__peg_._2788 or 1587__SBML_DOT2SBML_DOT__peg_._325 or 1587__SBML_DOT2SBML_DOT__peg_._76

3. dichloromethane chloride-lyase (adding H2O; chloride-hydrolysing; formaldehyde-forming) (rxn00428_c), EC 4.5.1.3
   H2O + Dichloromethane <-> Formaldehyde + 2 H+ + 2 Cl-  (cytosol)
   Genes: 1587__SBML_DOT2SBML_DOT__peg_._566